One subsystem of AGORA2 Aeromonas veronii AER397, a genome-scale metabolic model of Aeromonas veronii AER397, version 2.01: 35 reactions and 41 genes.

- Acetylbenzene + Carbon dioxide ⇌ Benzoyl acetate + proton in the cytosol. Acetophenone: carbon-dioxide ligase, encoded by WP_005351389.1 or WP_005351393.1.
- Aldophosphamide + proton + Nicotinamide adenine dinucleotide - reduced ⇌ Alcophosphamide + Nicotinamide adenine dinucleotide in the cytosol. alcophosphamide:NAD+ oxidoreductase, encoded by HMPREF1169_RS11690 or WP_005353207.1 or WP_005353194.1 or WP_005350286.1 or HMPREF1169_RS11530 or HMPREF1169_RS04955 or WP_005350423.1 or WP_005352785.1.
- Water + Nicotinamide adenine dinucleotide + o-Formylbenzoic acid ⇌ 2 proton + Nicotinamide adenine dinucleotide - reduced + Phthalate in the cytosol. 2-carboxybenzaldehyde dehydrogenase, encoded by WP_005352767.1 or HMPREF1169_RS07940 or WP_005345266.1 or HMPREF1169_RS10680.
- Cyclohexylamine + Water + O2 → Cyclohexanone + Hydrogen peroxide + Ammonium in the cytosol. Cyclohexylamine:oxygen oxidoreductase (deaminating), encoded by HMPREF1169_RS14680 or nadB [WP_005354382.1].
- 6-Oxohexanoate + proton ⇌ Cyclohexan-1,2-dione + Water in the cytosol. cyclohexane-1,2-dione acylhydrolase (decyclizing), encoded by HMPREF1169_RS10875.
- Water + 2,5-Pyrroledione ⇌ proton + Maleamate in the cytosol. cyclic-imide amidohydrolase (decyclicizing), encoded by WP_005352266.1.
- cis-2-Chlorodienelactone ⇌ trans-2-Chlorodienelactone in the cytosol. cis-2-Chloro-4-carboxymethylenebut-2-en-1,4-olide cis-trans-isomerase, encoded by HMPREF1169_RS10870 or WP_005352879.1.
- cis-3-Chloro-2-propene-1-ol + Nicotinamide adenine dinucleotide ⇌ cis-3-Chloroallyl aldehyde + proton + Nicotinamide adenine dinucleotide - reduced in the cytosol. cis-3-Chloro-2-propene-1-ol:NAD+ oxidoreductase, encoded by WP_005352785.1 or WP_005350423.1 or HMPREF1169_RS04955 or HMPREF1169_RS11530 or WP_005350286.1 or WP_005353194.1 or WP_005353207.1 or HMPREF1169_RS11690.
- Dichloromethane + Water ⇌ 2 Hydrochloric Acid + formaldehyde in the cytosol. Dichloromethane chloride-lyase (chloride-hydrolysing), encoded by WP_005348782.1 or HMPREF1169_RS00800 or WP_005355185.1 or HMPREF1169_RS17170.
- formaldehyde + Mycothiol + Nicotinamide adenine dinucleotide ⇌ proton + Nicotinamide adenine dinucleotide - reduced + S-Formylmycothiol in the cytosol. formaldehyde:NAD+ oxidoreductase (mycothiol-formylating), encoded by WP_005352767.1 or HMPREF1169_RS07940 or WP_005345266.1 or HMPREF1169_RS10680.
- 5-Deoxy-5-fluorocytidine + Water + proton ⇌ 5-Deoxy-5-fluorouridine + Ammonium in the cytosol. 5-deoxy-5-fluorocytidine aminohydrolase, encoded by HMPREF1169_RS06990.
- (10E,12Z,15Z)-(9S)-9-Hydroperoxyoctadeca-10,12,15-trienoic acid ⇌ 9,10-Epoxyoctadecatrienoic acid + Water in the cytosol. 9,10-Epoxyoctadecatrienoate hydrolase, encoded by WP_005352635.1.
- 5-Fluorodeoxyuridine + ATP ⇌ 5-Fluorodeoxyuridine monophosphate + ADP in the cytosol. ATP:5-fluorodeoxyuridine 5-phosphotransferase, encoded by WP_005354700.1.
- Fluoroacetaldehyde + L-threonine ⇌ 4-Fluoro-L-threonine + Acetaldehyde in the cytosol. fluoroacetaldehyde:L-threonine aldehydetransferase, encoded by WP_005345063.1.
- 5-Fluorouracil + proton + 5-Phospho-alpha-D-ribose 1-diphosphate ⇌ 5-Fluorouridine monophosphate + Diphosphate in the cytosol. 5-fluorouridine monophosphate:diphosphate phospho-alpha-D-ribosyl-transferase, encoded by HMPREF1169_RS07075 or purF [WP_005351229.1].
- ATP + Guanidinoethyl methyl phosphate ⇌ ADP + proton + N-Phosphoguanidinoethyl methyl phosphate in the cytosol. ATP:guanidinoethyyl-methyl-phosphate phosphotransferase, encoded by HMPREF1169_RS05615.
- 3-Hydroxybenzaldehyde + Water + Nicotinamide adenine dinucleotide phosphate ⇌ 3-Hydroxybenzoate + 2 proton + Nicotinamide adenine dinucleotide phosphate - reduced in the cytosol. 3-hydroxybenzaldehyde:NADP+ oxidoreductase, encoded by epd [WP_005335438.1].
- Chloral Hydrate + proton + Nicotinamide adenine dinucleotide - reduced → Trichloroethanol + Water + Nicotinamide adenine dinucleotide in the cytosol. Trichloroethanol:NAD+ Oxidoreductase (EC 1.1.1.1), encoded by WP_005353207.1 or HMPREF1169_RS11690 or HMPREF1169_RS04955 or HMPREF1169_RS11530 or WP_005350286.1 or WP_005353194.1 or WP_005352785.1 or WP_005350423.1.
- 2-Hydroxy-4-hydroxymethyl-benzaldehyde + Water + Nicotinamide adenine dinucleotide ⇌ 4-Hydroxymethylsalicylate + 2 proton + Nicotinamide adenine dinucleotide - reduced in the cytosol. 4-Hydroxymethylsalicylaldehyde: NAD+ Oxidoreductase, encoded by HMPREF1169_RS07940 or WP_005352767.1 or WP_005345266.1 or HMPREF1169_RS10680.
- 1-Hydroxy-2-naphthaldehyde + Water + Nicotinamide adenine dinucleotide ⇌ 1-Hydroxy-2-naphthoate + 2 proton + Nicotinamide adenine dinucleotide - reduced in the cytosol. 1-Hydroxy-2-naphthaldehyde: NAD+ Oxidoreductase, encoded by WP_005352767.1 or HMPREF1169_RS07940 or HMPREF1169_RS10680 or WP_005345266.1.
- 6-Oxo-2-hydroxycyclohexane-1-carboxyl-CoA + Water ⇌ 3-Hydroxypimelyl-CoA + proton in the cytosol. 2-hydroxy-6-oxocyclohexane-1-carbonyl-CoA hydrolase (decyclizing), encoded by WP_005356100.1 or HMPREF1169_RS19380.
- 4-Hydroxy-5-phenyltetrahydro-1,3-oxazin-2-one + Nicotinamide adenine dinucleotide ⇌ 5-Phenyl-1,3-oxazinane-2,4-dione + proton + Nicotinamide adenine dinucleotide - reduced in the cytosol. 4-hydroxy-5-phenyltetrahydro-1,3-oxazin-2-one:NAD+ oxidoreductase, encoded by WP_005350423.1 or WP_005352785.1 or HMPREF1169_RS11530 or HMPREF1169_RS04955 or WP_005353194.1 or WP_005350286.1 or HMPREF1169_RS11690 or WP_005353207.1.
- 3-Isopropylbut-3-enoyl-CoA + Water ⇌ 3-Isopropylbut-3-enoic acid + Coenzyme A + 2 proton in the cytosol. 3-Isopropylbut-3-enoyl-CoA thioesterase, encoded by HMPREF1169_RS19380 or WP_005356100.1.
- 2-Oxocyclohexane-1-carbonyl-CoA + Water ⇌ 2 proton + Pimeloyl-CoA in the cytosol. 2-Ketocyclohexane-1-carboxyl-CoA Hydrolase, encoded by WP_005356100.1 or HMPREF1169_RS19380.
- Water + Nicotinamide adenine dinucleotide phosphate + p-Formyltoluene ⇌ 2 proton + Nicotinamide adenine dinucleotide phosphate - reduced + Toluate in the cytosol. p-Methylbenzaldehyde:NADP+ oxidoreductase, encoded by epd [WP_005335438.1].
- ATP + Deoxy-5-methylcytidylate ⇌ 5-Methyldeoxycytidine diphosphate + ADP in the cytosol. ATP:5-methyldeoxycytidine-5-phosphate phosphotransferase, encoded by pyrH [WP_005338577.1].
- Water + 2-Hydroxy-3-methylbenzaldehyde + Nicotinamide adenine dinucleotide ⇌ 3-Methylsalicylate + 2 proton + Nicotinamide adenine dinucleotide - reduced in the cytosol. 3-Methylsalicylaldehyde: NAD+ Oxidoreductase, encoded by WP_005352767.1 or HMPREF1169_RS07940 or WP_005345266.1 or HMPREF1169_RS10680.
- 1-Naphthaldehyde + Water + Nicotinamide adenine dinucleotide ⇌ alpha-Naphthoic acid + 2 proton + Nicotinamide adenine dinucleotide - reduced in the cytosol. 1-Naphthaldehyde: NAD+ Oxidoreductase, encoded by HMPREF1169_RS10680 or WP_005345266.1 or HMPREF1169_RS07940 or WP_005352767.1.
- 2-Naphthaldehyde + Water + Nicotinamide adenine dinucleotide ⇌ beta-Naphthoic acid + 2 proton + Nicotinamide adenine dinucleotide - reduced in the cytosol. 2-Naphthaldehyde: NAD+ Oxidoreductase, encoded by WP_005352767.1 or HMPREF1169_RS07940 or HMPREF1169_RS10680 or WP_005345266.1.
- Water + Paraoxon ⇌ 4-nitrophenolate + Diethylphosphoric acid + proton in the cytosol. Paraoxon Hydrolase, encoded by HMPREF1169_RS10040 or WP_005352489.1.
- Water + Parathion ⇌ 4-nitrophenolate + Diethylthiophosphoric acid + proton in the cytosol. Parathion Hydrolase, encoded by HMPREF1169_RS10040 or WP_005352489.1.
- 2-Phenyl-1,3-propanediol monocarbamate + Nicotinamide adenine dinucleotide ⇌ 3-Carbamoyl-2-phenylpropionaldehyde + proton + Nicotinamide adenine dinucleotide - reduced in the cytosol. 2-phenyl-1,3-propanediol monocarbamate:NAD+ oxidoreductase, encoded by HMPREF1169_RS11690 or WP_005353207.1 or HMPREF1169_RS11530 or HMPREF1169_RS04955 or WP_005353194.1 or WP_005350286.1 or WP_005350423.1 or WP_005352785.1.
- Nicotinamide adenine dinucleotide + trans-3-Chloro-2-propene-1-ol ⇌ proton + Nicotinamide adenine dinucleotide - reduced + trans-3-Chloroallyl aldehyde in the cytosol. trans-3-Chloro-2-propene-1-ol:NAD+ oxidoreductase, encoded by HMPREF1169_RS11690 or WP_005353207.1 or HMPREF1169_RS11530 or HMPREF1169_RS04955 or WP_005353194.1 or WP_005350286.1 or WP_005350423.1 or WP_005352785.1.
- 6-Thioinosine 5-monophosphate + Water + Nicotinamide adenine dinucleotide ⇌ 6-Thioxanthine 5-monophosphate + proton + Nicotinamide adenine dinucleotide - reduced in the cytosol. 6-thioinosine 5-monophosphate:NAD+ oxidoreductase, encoded by WP_005345006.1.
- ATP + Viomycin ⇌ ADP + proton + O-Phosphoviomycin in the cytosol. ATP:viomycin O-phosphotransferase, encoded by WP_005354163.1 or FOB40_RS06985 [WP_005337641.1] or HMPREF1169_RS11445.

Genes: WP_005351389.1, WP_005351393.1, HMPREF1169_RS11690, WP_005353207.1, WP_005353194.1, WP_005350286.1, HMPREF1169_RS11530, HMPREF1169_RS04955, WP_005350423.1, WP_005352785.1, WP_005352767.1, HMPREF1169_RS07940, WP_005345266.1, HMPREF1169_RS10680, HMPREF1169_RS14680, nadB, HMPREF1169_RS10875, WP_005352266.1, HMPREF1169_RS10870, WP_005352879.1, WP_005348782.1, HMPREF1169_RS00800, WP_005355185.1, HMPREF1169_RS17170, HMPREF1169_RS06990, WP_005352635.1, WP_005354700.1, WP_005345063.1, HMPREF1169_RS07075, purF, HMPREF1169_RS05615, epd, WP_005356100.1, HMPREF1169_RS19380, pyrH, HMPREF1169_RS10040, WP_005352489.1, WP_005345006.1, WP_005354163.1, FOB40_RS06985, HMPREF1169_RS11445

Subsystem: Xenobiotics metabolism